One subsystem of Model Exported from COBRA Toolbox (hongzhonglu/yeast_GEM_multi_omics_analysis), a genome-scale metabolic model of Saccharomyces cerevisiae S288C: 113 reactions and 12 genes.

reaction | equation | compartment | EC | gene rule | PMID
4PP-IP5 depyrophosphorylation to IP6 | 4-diphospho-1D-myo-inositol pentakisphosphate + H2O => H+ + myo-inositol hexakisphosphate + phosphate | cytoplasm | - | VIP1 or DDP1 | -
5PP-IP5 pyrophosphorylation to 4,5-PP2-IP4 | 5-diphospho-1D-myo-inositol pentakisphosphate + 2 H+ + phosphate <=> 4,5-bis(diphospho)-1D-myo-inositol tetrakisphosphate + H2O | cytoplasm | - | VIP1 | -
5PP-IP5 pyrophosphorylation to 5,6-PP2-IP4 | 5-diphospho-1D-myo-inositol pentakisphosphate + 2 H+ + phosphate <=> 5,6-bis(diphospho)-1D-myo-inositol tetrakisphosphate + H2O | cytoplasm | - | VIP1 | -
6PP-IP5 depyrophosphorylation to IP6 | 6-diphospho-1D-myo-inositol pentakisphosphate + H2O => H+ + myo-inositol hexakisphosphate + phosphate | cytoplasm | - | VIP1 or DDP1 | -
myo-inositol-1-phosphate synthase | D-glucose 6-phosphate => 1D-myo-inositol 1-phosphate | cytoplasm | - | INO1 | -
myo-inositol 1-phosphatase | 1D-myo-inositol 1-phosphate + H2O => myo-inositol + phosphate | cytoplasm | - | INM2 or INM1 | -
PI synthase (1-16:1, 2-16:1), ER membrane | CDP-diacylglycerol (1-16:1, 2-16:1) + myo-inositol => 2 H+ + CMP + 1-phosphatidyl-1D-myo-inositol (1-16:1, 2-16:1) | cytoplasm | - | PIS1 | -
PI synthase (1-18:1, 2-16:1), ER membrane | CDP-diacylglycerol (1-18:1, 2-16:1) + myo-inositol => 2 H+ + CMP + 1-phosphatidyl-1D-myo-inositol (1-18:1, 2-16:1) | cytoplasm | - | PIS1 | -
PI synthase (1-16:1, 2-18:1), ER membrane | CDP-diacylglycerol (1-16:1, 2-18:1) + myo-inositol => 2 H+ + CMP + 1-phosphatidyl-1D-myo-inositol (1-16:1, 2-18:1) | cytoplasm | - | PIS1 | -
PI 3-P phosphatase (1-16:0, 2-16:1), ER membrane | H2O + 1-phosphatidyl-1D-myo-inositol 3-phosphate (1-16:0, 2-16:1) => 2 H+ + phosphate + 1-phosphatidyl-1D-myo-inositol (1-16:0, 2-16:1) | cytoplasm | - | SAC1 | -
PI 3-P phosphatase (1-16:1, 2-16:1), ER membrane | H2O + 1-phosphatidyl-1D-myo-inositol 3-phosphate (1-16:1, 2-16:1) => 2 H+ + phosphate + 1-phosphatidyl-1D-myo-inositol (1-16:1, 2-16:1) | cytoplasm | - | SAC1 | -
PI 3-P phosphatase (1-18:0, 2-16:1), ER membrane | H2O + 1-phosphatidyl-1D-myo-inositol 3-phosphate (1-18:0, 2-16:1) => 2 H+ + phosphate + 1-phosphatidyl-1D-myo-inositol (1-18:0, 2-16:1) | cytoplasm | - | SAC1 | -
PI 3-P phosphatase (1-18:1, 2-16:1), ER membrane | H2O + 1-phosphatidyl-1D-myo-inositol 3-phosphate (1-18:1, 2-16:1) => 2 H+ + phosphate + 1-phosphatidyl-1D-myo-inositol (1-18:1, 2-16:1) | cytoplasm | - | SAC1 | -
PI 3-P phosphatase (1-16:0, 2-18:1), ER membrane | H2O + 1-phosphatidyl-1D-myo-inositol 3-phosphate (1-16:0, 2-18:1) => 2 H+ + phosphate + 1-phosphatidyl-1D-myo-inositol (1-16:0, 2-18:1) | cytoplasm | - | SAC1 | -
PI 3-P phosphatase (1-16:1, 2-18:1), ER membrane | H2O + 1-phosphatidyl-1D-myo-inositol 3-phosphate (1-16:1, 2-18:1) => 2 H+ + phosphate + 1-phosphatidyl-1D-myo-inositol (1-16:1, 2-18:1) | cytoplasm | - | SAC1 | -
PI 3-P phosphatase (1-18:0, 2-18:1), ER membrane | H2O + 1-phosphatidyl-1D-myo-inositol 3-phosphate (1-18:0, 2-18:1) => 2 H+ + phosphate + 1-phosphatidyl-1D-myo-inositol (1-18:0, 2-18:1) | cytoplasm | - | SAC1 | -
PI 3-P phosphatase (1-18:1, 2-18:1), ER membrane | H2O + 1-phosphatidyl-1D-myo-inositol 3-phosphate (1-18:1, 2-18:1) => 2 H+ + phosphate + 1-phosphatidyl-1D-myo-inositol (1-18:1, 2-18:1) | cytoplasm | - | SAC1 | -
PI 3-P phosphatase (1-16:0, 2-16:1), Golgi membrane | H2O + 1-phosphatidyl-1D-myo-inositol 3-phosphate (1-16:0, 2-16:1) => phosphate + 2 H+ + 1-phosphatidyl-1D-myo-inositol (1-16:0, 2-16:1) | cytoplasm | - | SAC1 | -
PI 3-P phosphatase (1-16:1, 2-16:1), Golgi membrane | H2O + 1-phosphatidyl-1D-myo-inositol 3-phosphate (1-16:1, 2-16:1) => phosphate + 2 H+ + 1-phosphatidyl-1D-myo-inositol (1-16:1, 2-16:1) | cytoplasm | - | SAC1 | -
PI 3-P phosphatase (1-18:0, 2-16:1), Golgi membrane | H2O + 1-phosphatidyl-1D-myo-inositol 3-phosphate (1-18:0, 2-16:1) => phosphate + 2 H+ + 1-phosphatidyl-1D-myo-inositol (1-18:0, 2-16:1) | cytoplasm | - | SAC1 | -
PI 3-P phosphatase (1-18:1, 2-16:1), Golgi membrane | H2O + 1-phosphatidyl-1D-myo-inositol 3-phosphate (1-18:1, 2-16:1) => phosphate + 2 H+ + 1-phosphatidyl-1D-myo-inositol (1-18:1, 2-16:1) | cytoplasm | - | SAC1 | -
PI 3-P phosphatase (1-16:0, 2-18:1), Golgi membrane | H2O + 1-phosphatidyl-1D-myo-inositol 3-phosphate (1-16:0, 2-18:1) => phosphate + 2 H+ + 1-phosphatidyl-1D-myo-inositol (1-16:0, 2-18:1) | cytoplasm | - | SAC1 | -
PI 3-P phosphatase (1-16:1, 2-18:1), Golgi membrane | H2O + 1-phosphatidyl-1D-myo-inositol 3-phosphate (1-16:1, 2-18:1) => phosphate + 2 H+ + 1-phosphatidyl-1D-myo-inositol (1-16:1, 2-18:1) | cytoplasm | - | SAC1 | -
PI 3-P phosphatase (1-18:0, 2-18:1), Golgi membrane | H2O + 1-phosphatidyl-1D-myo-inositol 3-phosphate (1-18:0, 2-18:1) => phosphate + 2 H+ + 1-phosphatidyl-1D-myo-inositol (1-18:0, 2-18:1) | cytoplasm | - | SAC1 | -
PI 3-P phosphatase (1-18:1, 2-18:1), Golgi membrane | H2O + 1-phosphatidyl-1D-myo-inositol 3-phosphate (1-18:1, 2-18:1) => phosphate + 2 H+ + 1-phosphatidyl-1D-myo-inositol (1-18:1, 2-18:1) | cytoplasm | - | SAC1 | -
PI 4-P phosphatase (1-16:0, 2-16:1), Golgi membrane | H2O + 1-phosphatidyl-1D-myo-inositol 4-phosphate (1-16:0, 2-16:1) => phosphate + 2 H+ + 1-phosphatidyl-1D-myo-inositol (1-16:0, 2-16:1) | cytoplasm | - | SAC1 | -
PI 4-P phosphatase (1-16:1, 2-16:1), Golgi membrane | H2O + 1-phosphatidyl-1D-myo-inositol 4-phosphate (1-16:1, 2-16:1) => phosphate + 2 H+ + 1-phosphatidyl-1D-myo-inositol (1-16:1, 2-16:1) | cytoplasm | - | SAC1 | -
PI 4-P phosphatase (1-18:0, 2-16:1), Golgi membrane | H2O + 1-phosphatidyl-1D-myo-inositol 4-phosphate (1-18:0, 2-16:1) => phosphate + 2 H+ + 1-phosphatidyl-1D-myo-inositol (1-18:0, 2-16:1) | cytoplasm | - | SAC1 | -
PI 4-P phosphatase (1-18:1, 2-16:1), Golgi membrane | H2O + 1-phosphatidyl-1D-myo-inositol 4-phosphate (1-18:1, 2-16:1) => phosphate + 2 H+ + 1-phosphatidyl-1D-myo-inositol (1-18:1, 2-16:1) | cytoplasm | - | SAC1 | -
PI 4-P phosphatase (1-16:0, 2-18:1), Golgi membrane | H2O + 1-phosphatidyl-1D-myo-inositol 4-phosphate (1-16:0, 2-18:1) => phosphate + 2 H+ + 1-phosphatidyl-1D-myo-inositol (1-16:0, 2-18:1) | cytoplasm | - | SAC1 | -
PI 4-P phosphatase (1-16:1, 2-18:1), Golgi membrane | H2O + 1-phosphatidyl-1D-myo-inositol 4-phosphate (1-16:1, 2-18:1) => phosphate + 2 H+ + 1-phosphatidyl-1D-myo-inositol (1-16:1, 2-18:1) | cytoplasm | - | SAC1 | -
PI 4-P phosphatase (1-18:0, 2-18:1), Golgi membrane | H2O + 1-phosphatidyl-1D-myo-inositol 4-phosphate (1-18:0, 2-18:1) => phosphate + 2 H+ + 1-phosphatidyl-1D-myo-inositol (1-18:0, 2-18:1) | cytoplasm | - | SAC1 | -
PI 4-P phosphatase (1-18:1, 2-18:1), Golgi membrane | H2O + 1-phosphatidyl-1D-myo-inositol 4-phosphate (1-18:1, 2-18:1) => phosphate + 2 H+ + 1-phosphatidyl-1D-myo-inositol (1-18:1, 2-18:1) | cytoplasm | - | SAC1 | -
PI 3,5-P2 phosphatase (1-16:0, 2-16:1), cell envelope | H2O + 1-phosphatidyl-1D-myo-inositol 3,5-bisphosphate (1-16:0, 2-16:1) => 2 H+ + 1-phosphatidyl-1D-myo-inositol 3-phosphate (1-16:0, 2-16:1) + phosphate | cytoplasm | - | INP52 or INP53 | -
PI 3-P phosphatase (1-16:0, 2-16:1), cell envelope | H2O + 1-phosphatidyl-1D-myo-inositol 3-phosphate (1-16:0, 2-16:1) => 2 H+ + 1-phosphatidyl-1D-myo-inositol (1-16:0, 2-16:1) + phosphate | cytoplasm | - | INP52 or INP53 | -
PI 3,5-P2 phosphatase (1-16:1, 2-16:1), cell envelope | H2O + 1-phosphatidyl-1D-myo-inositol 3,5-bisphosphate (1-16:1, 2-16:1) => 2 H+ + phosphate + 1-phosphatidyl-1D-myo-inositol 3-phosphate (1-16:1, 2-16:1) | cytoplasm | - | INP52 or INP53 | -
PI 3-P phosphatase (1-16:1, 2-16:1), cell envelope | H2O + 1-phosphatidyl-1D-myo-inositol 3-phosphate (1-16:1, 2-16:1) => 2 H+ + 1-phosphatidyl-1D-myo-inositol (1-16:1, 2-16:1) + phosphate | cytoplasm | - | INP52 or INP53 | -
PI 3,5-P2 phosphatase (1-18:0, 2-16:1), cell envelope | H2O + 1-phosphatidyl-1D-myo-inositol 3,5-bisphosphate (1-18:0, 2-16:1) => 2 H+ + phosphate + 1-phosphatidyl-1D-myo-inositol 3-phosphate (1-18:0, 2-16:1) | cytoplasm | - | INP52 or INP53 | -
PI 3-P phosphatase (1-18:0, 2-16:1), cell envelope | H2O + 1-phosphatidyl-1D-myo-inositol 3-phosphate (1-18:0, 2-16:1) => 2 H+ + 1-phosphatidyl-1D-myo-inositol (1-18:0, 2-16:1) + phosphate | cytoplasm | - | INP52 or INP53 | -
PI 3,5-P2 phosphatase (1-18:1, 2-16:1), cell envelope | H2O + 1-phosphatidyl-1D-myo-inositol 3,5-bisphosphate (1-18:1, 2-16:1) => 2 H+ + phosphate + 1-phosphatidyl-1D-myo-inositol 3-phosphate (1-18:1, 2-16:1) | cytoplasm | - | INP52 or INP53 | -
PI 3-P phosphatase (1-18:1, 2-16:1), cell envelope | H2O + 1-phosphatidyl-1D-myo-inositol 3-phosphate (1-18:1, 2-16:1) => 2 H+ + 1-phosphatidyl-1D-myo-inositol (1-18:1, 2-16:1) + phosphate | cytoplasm | - | INP52 or INP53 | -
PI 3,5-P2 phosphatase (1-16:0, 2-18:1), cell envelope | H2O + 1-phosphatidyl-1D-myo-inositol 3,5-bisphosphate (1-16:0, 2-18:1) => 2 H+ + phosphate + 1-phosphatidyl-1D-myo-inositol 3-phosphate (1-16:0, 2-18:1) | cytoplasm | - | INP52 or INP53 | -
PI 3-P phosphatase (1-16:0, 2-18:1), cell envelope | H2O + 1-phosphatidyl-1D-myo-inositol 3-phosphate (1-16:0, 2-18:1) => 2 H+ + 1-phosphatidyl-1D-myo-inositol (1-16:0, 2-18:1) + phosphate | cytoplasm | - | INP52 or INP53 | -
PI 3,5-P2 phosphatase (1-16:1, 2-18:1), cell envelope | H2O + 1-phosphatidyl-1D-myo-inositol 3,5-bisphosphate (1-16:1, 2-18:1) => 2 H+ + phosphate + 1-phosphatidyl-1D-myo-inositol 3-phosphate (1-16:1, 2-18:1) | cytoplasm | - | INP52 or INP53 | -
PI 3-P phosphatase (1-16:1, 2-18:1), cell envelope | H2O + 1-phosphatidyl-1D-myo-inositol 3-phosphate (1-16:1, 2-18:1) => 2 H+ + 1-phosphatidyl-1D-myo-inositol (1-16:1, 2-18:1) + phosphate | cytoplasm | - | INP52 or INP53 | -
PI 3,5-P2 phosphatase (1-18:0, 2-18:1), cell envelope | H2O + 1-phosphatidyl-1D-myo-inositol 3,5-bisphosphate (1-18:0, 2-18:1) => 2 H+ + phosphate + 1-phosphatidyl-1D-myo-inositol 3-phosphate (1-18:0, 2-18:1) | cytoplasm | - | INP52 or INP53 | -
PI 3-P phosphatase (1-18:0, 2-18:1), cell envelope | H2O + 1-phosphatidyl-1D-myo-inositol 3-phosphate (1-18:0, 2-18:1) => 2 H+ + 1-phosphatidyl-1D-myo-inositol (1-18:0, 2-18:1) + phosphate | cytoplasm | - | INP52 or INP53 | -
PI 3,5-P2 phosphatase (1-18:1, 2-18:1), cell envelope | H2O + 1-phosphatidyl-1D-myo-inositol 3,5-bisphosphate (1-18:1, 2-18:1) => 2 H+ + phosphate + 1-phosphatidyl-1D-myo-inositol 3-phosphate (1-18:1, 2-18:1) | cytoplasm | - | INP52 or INP53 | -
PI 3-P phosphatase (1-18:1, 2-18:1), cell envelope | H2O + 1-phosphatidyl-1D-myo-inositol 3-phosphate (1-18:1, 2-18:1) => 2 H+ + 1-phosphatidyl-1D-myo-inositol (1-18:1, 2-18:1) + phosphate | cytoplasm | - | INP52 or INP53 | -
PI 3,5-P2 phosphatase (1-16:0, 2-16:1), cytoplasm | H2O + 1-phosphatidyl-1D-myo-inositol 3,5-bisphosphate (1-16:0, 2-16:1) => 2 H+ + phosphate + 1-phosphatidyl-1D-myo-inositol 3-phosphate (1-16:0, 2-16:1) | cytoplasm | - | INP52 or INP53 | -
PI 3-P phosphatase (1-16:0, 2-16:1), cytoplasm | H2O + 1-phosphatidyl-1D-myo-inositol 3-phosphate (1-16:0, 2-16:1) => 2 H+ + phosphate + 1-phosphatidyl-1D-myo-inositol (1-16:0, 2-16:1) | cytoplasm | - | YMR1 or INP52 or INP53 | -
PI 3,5-P2 phosphatase (1-16:1, 2-16:1), cytoplasm | H2O + 1-phosphatidyl-1D-myo-inositol 3,5-bisphosphate (1-16:1, 2-16:1) => 2 H+ + phosphate + 1-phosphatidyl-1D-myo-inositol 3-phosphate (1-16:1, 2-16:1) | cytoplasm | - | INP52 or INP53 | -
PI 3-P phosphatase (1-16:1, 2-16:1), cytoplasm | H2O + 1-phosphatidyl-1D-myo-inositol 3-phosphate (1-16:1, 2-16:1) => 2 H+ + phosphate + 1-phosphatidyl-1D-myo-inositol (1-16:1, 2-16:1) | cytoplasm | - | YMR1 or INP52 or INP53 | -
PI 3,5-P2 phosphatase (1-18:0, 2-16:1), cytoplasm | H2O + 1-phosphatidyl-1D-myo-inositol 3,5-bisphosphate (1-18:0, 2-16:1) => 2 H+ + phosphate + 1-phosphatidyl-1D-myo-inositol 3-phosphate (1-18:0, 2-16:1) | cytoplasm | - | INP52 or INP53 | -
PI 3-P phosphatase (1-18:0, 2-16:1), cytoplasm | H2O + 1-phosphatidyl-1D-myo-inositol 3-phosphate (1-18:0, 2-16:1) => 2 H+ + phosphate + 1-phosphatidyl-1D-myo-inositol (1-18:0, 2-16:1) | cytoplasm | - | YMR1 or INP52 or INP53 | -
PI 3,5-P2 phosphatase (1-18:1, 2-16:1), cytoplasm | H2O + 1-phosphatidyl-1D-myo-inositol 3,5-bisphosphate (1-18:1, 2-16:1) => 2 H+ + phosphate + 1-phosphatidyl-1D-myo-inositol 3-phosphate (1-18:1, 2-16:1) | cytoplasm | - | INP52 or INP53 | -
PI 3-P phosphatase (1-18:1, 2-16:1), cytoplasm | H2O + 1-phosphatidyl-1D-myo-inositol 3-phosphate (1-18:1, 2-16:1) => 2 H+ + phosphate + 1-phosphatidyl-1D-myo-inositol (1-18:1, 2-16:1) | cytoplasm | - | YMR1 or INP52 or INP53 | -
PI 3,5-P2 phosphatase (1-16:0, 2-18:1), cytoplasm | H2O + 1-phosphatidyl-1D-myo-inositol 3,5-bisphosphate (1-16:0, 2-18:1) => 2 H+ + phosphate + 1-phosphatidyl-1D-myo-inositol 3-phosphate (1-16:0, 2-18:1) | cytoplasm | - | INP52 or INP53 | -
PI 3-P phosphatase (1-16:0, 2-18:1), cytoplasm | H2O + 1-phosphatidyl-1D-myo-inositol 3-phosphate (1-16:0, 2-18:1) => 2 H+ + phosphate + 1-phosphatidyl-1D-myo-inositol (1-16:0, 2-18:1) | cytoplasm | - | YMR1 or INP52 or INP53 | -
PI 3,5-P2 phosphatase (1-16:1, 2-18:1), cytoplasm | H2O + 1-phosphatidyl-1D-myo-inositol 3,5-bisphosphate (1-16:1, 2-18:1) => 2 H+ + phosphate + 1-phosphatidyl-1D-myo-inositol 3-phosphate (1-16:1, 2-18:1) | cytoplasm | - | INP52 or INP53 | -
PI 3-P phosphatase (1-16:1, 2-18:1), cytoplasm | H2O + 1-phosphatidyl-1D-myo-inositol 3-phosphate (1-16:1, 2-18:1) => 2 H+ + phosphate + 1-phosphatidyl-1D-myo-inositol (1-16:1, 2-18:1) | cytoplasm | - | YMR1 or INP52 or INP53 | -
PI 3,5-P2 phosphatase (1-18:0, 2-18:1), cytoplasm | H2O + 1-phosphatidyl-1D-myo-inositol 3,5-bisphosphate (1-18:0, 2-18:1) => 2 H+ + phosphate + 1-phosphatidyl-1D-myo-inositol 3-phosphate (1-18:0, 2-18:1) | cytoplasm | - | INP52 or INP53 | -
PI 3-P phosphatase (1-18:0, 2-18:1), cytoplasm | H2O + 1-phosphatidyl-1D-myo-inositol 3-phosphate (1-18:0, 2-18:1) => 2 H+ + phosphate + 1-phosphatidyl-1D-myo-inositol (1-18:0, 2-18:1) | cytoplasm | - | YMR1 or INP52 or INP53 | -
PI 3,5-P2 phosphatase (1-18:1, 2-18:1), cytoplasm | H2O + 1-phosphatidyl-1D-myo-inositol 3,5-bisphosphate (1-18:1, 2-18:1) => 2 H+ + phosphate + 1-phosphatidyl-1D-myo-inositol 3-phosphate (1-18:1, 2-18:1) | cytoplasm | - | INP52 or INP53 | -
PI 3-P phosphatase (1-18:1, 2-18:1), cytoplasm | H2O + 1-phosphatidyl-1D-myo-inositol 3-phosphate (1-18:1, 2-18:1) => 2 H+ + phosphate + 1-phosphatidyl-1D-myo-inositol (1-18:1, 2-18:1) | cytoplasm | - | YMR1 or INP52 or INP53 | -
PI 4,5-P2 phosphatase (1-16:0, 2-16:1), cell envelope | 1-phosphatidyl-1D-myo-inositol 4,5-bisphosphate (1-16:0, 2-16:1) + H2O => 2 H+ + 1-phosphatidyl-1D-myo-inositol 4-phosphate (1-16:0, 2-16:1) + phosphate | cytoplasm | - | INP51 or INP52 or INP53 | -
PI 4-P phosphatase (1-16:0, 2-16:1), cell envelope | 1-phosphatidyl-1D-myo-inositol 4-phosphate (1-16:0, 2-16:1) + H2O => 2 H+ + 1-phosphatidyl-1D-myo-inositol (1-16:0, 2-16:1) + phosphate | cytoplasm | - | INP52 or INP53 | -
PI 4,5-P2 phosphatase (1-16:1, 2-16:1), cell envelope | 1-phosphatidyl-1D-myo-inositol 4,5-bisphosphate (1-16:1, 2-16:1) + H2O => 2 H+ + 1-phosphatidyl-1D-myo-inositol 4-phosphate (1-16:1, 2-16:1) + phosphate | cytoplasm | - | INP51 or INP52 or INP53 | -
PI 4-P phosphatase (1-16:1, 2-16:1), cell envelope | 1-phosphatidyl-1D-myo-inositol 4-phosphate (1-16:1, 2-16:1) + H2O => 2 H+ + 1-phosphatidyl-1D-myo-inositol (1-16:1, 2-16:1) + phosphate | cytoplasm | - | INP52 or INP53 | -
PI 4,5-P2 phosphatase (1-18:0, 2-16:1), cell envelope | 1-phosphatidyl-1D-myo-inositol 4,5-bisphosphate (1-18:0, 2-16:1) + H2O => 2 H+ + 1-phosphatidyl-1D-myo-inositol 4-phosphate (1-18:0, 2-16:1) + phosphate | cytoplasm | - | INP51 or INP52 or INP53 | -
PI 4-P phosphatase (1-18:0, 2-16:1), cell envelope | 1-phosphatidyl-1D-myo-inositol 4-phosphate (1-18:0, 2-16:1) + H2O => 2 H+ + 1-phosphatidyl-1D-myo-inositol (1-18:0, 2-16:1) + phosphate | cytoplasm | - | INP52 or INP53 | -
PI 4,5-P2 phosphatase (1-18:1, 2-16:1), cell envelope | 1-phosphatidyl-1D-myo-inositol 4,5-bisphosphate (1-18:1, 2-16:1) + H2O => 2 H+ + 1-phosphatidyl-1D-myo-inositol 4-phosphate (1-18:1, 2-16:1) + phosphate | cytoplasm | - | INP51 or INP52 or INP53 | -
PI 4-P phosphatase (1-18:1, 2-16:1), cell envelope | 1-phosphatidyl-1D-myo-inositol 4-phosphate (1-18:1, 2-16:1) + H2O => 2 H+ + 1-phosphatidyl-1D-myo-inositol (1-18:1, 2-16:1) + phosphate | cytoplasm | - | INP52 or INP53 | -
PI 4,5-P2 phosphatase (1-16:0, 2-18:1), cell envelope | 1-phosphatidyl-1D-myo-inositol 4,5-bisphosphate (1-16:0, 2-18:1) + H2O => 2 H+ + 1-phosphatidyl-1D-myo-inositol 4-phosphate (1-16:0, 2-18:1) + phosphate | cytoplasm | - | INP51 or INP52 or INP53 | -
PI 4-P phosphatase (1-16:0, 2-18:1), cell envelope | 1-phosphatidyl-1D-myo-inositol 4-phosphate (1-16:0, 2-18:1) + H2O => 2 H+ + 1-phosphatidyl-1D-myo-inositol (1-16:0, 2-18:1) + phosphate | cytoplasm | - | INP52 or INP53 | -
PI 4,5-P2 phosphatase (1-16:1, 2-18:1), cell envelope | 1-phosphatidyl-1D-myo-inositol 4,5-bisphosphate (1-16:1, 2-18:1) + H2O => 2 H+ + 1-phosphatidyl-1D-myo-inositol 4-phosphate (1-16:1, 2-18:1) + phosphate | cytoplasm | - | INP51 or INP52 or INP53 | -
PI 4-P phosphatase (1-16:1, 2-18:1), cell envelope | 1-phosphatidyl-1D-myo-inositol 4-phosphate (1-16:1, 2-18:1) + H2O => 2 H+ + 1-phosphatidyl-1D-myo-inositol (1-16:1, 2-18:1) + phosphate | cytoplasm | - | INP52 or INP53 | -
PI 4,5-P2 phosphatase (1-18:0, 2-18:1), cell envelope | 1-phosphatidyl-1D-myo-inositol 4,5-bisphosphate (1-18:0, 2-18:1) + H2O => 2 H+ + 1-phosphatidyl-1D-myo-inositol 4-phosphate (1-18:0, 2-18:1) + phosphate | cytoplasm | - | INP51 or INP52 or INP53 | -
PI 4-P phosphatase (1-18:0, 2-18:1), cell envelope | 1-phosphatidyl-1D-myo-inositol 4-phosphate (1-18:0, 2-18:1) + H2O => 2 H+ + 1-phosphatidyl-1D-myo-inositol (1-18:0, 2-18:1) + phosphate | cytoplasm | - | INP52 or INP53 | -
PI 4,5-P2 phosphatase (1-18:1, 2-18:1), cell envelope | 1-phosphatidyl-1D-myo-inositol 4,5-bisphosphate (1-18:1, 2-18:1) + H2O => 2 H+ + 1-phosphatidyl-1D-myo-inositol 4-phosphate (1-18:1, 2-18:1) + phosphate | cytoplasm | - | INP51 or INP52 or INP53 | -
PI 4-P phosphatase (1-18:1, 2-18:1), cell envelope | 1-phosphatidyl-1D-myo-inositol 4-phosphate (1-18:1, 2-18:1) + H2O => 2 H+ + 1-phosphatidyl-1D-myo-inositol (1-18:1, 2-18:1) + phosphate | cytoplasm | - | INP52 or INP53 | -
PI 4,5-P2 phosphatase (1-16:0, 2-16:1), cytoplasm | H2O + 1-phosphatidyl-1D-myo-inositol 4,5-bisphosphate (1-16:0, 2-16:1) => 2 H+ + phosphate + 1-phosphatidyl-1D-myo-inositol 4-phosphate (1-16:0, 2-16:1) | cytoplasm | - | INP51 or INP52 or INP53 | -
PI 4-P phosphatase (1-16:0, 2-16:1), cytoplasm | H2O + 1-phosphatidyl-1D-myo-inositol 4-phosphate (1-16:0, 2-16:1) => 2 H+ + phosphate + 1-phosphatidyl-1D-myo-inositol (1-16:0, 2-16:1) | cytoplasm | - | INP52 or INP53 | -
PI 4,5-P2 phosphatase (1-16:1, 2-16:1), cytoplasm | H2O + 1-phosphatidyl-1D-myo-inositol 4,5-bisphosphate (1-16:1, 2-16:1) => 2 H+ + phosphate + 1-phosphatidyl-1D-myo-inositol 4-phosphate (1-16:1, 2-16:1) | cytoplasm | - | INP51 or INP52 or INP53 | -
PI 4-P phosphatase (1-16:1, 2-16:1), cytoplasm | H2O + 1-phosphatidyl-1D-myo-inositol 4-phosphate (1-16:1, 2-16:1) => 2 H+ + phosphate + 1-phosphatidyl-1D-myo-inositol (1-16:1, 2-16:1) | cytoplasm | - | INP52 or INP53 | -
PI 4,5-P2 phosphatase (1-18:0, 2-16:1), cytoplasm | H2O + 1-phosphatidyl-1D-myo-inositol 4,5-bisphosphate (1-18:0, 2-16:1) => 2 H+ + phosphate + 1-phosphatidyl-1D-myo-inositol 4-phosphate (1-18:0, 2-16:1) | cytoplasm | - | INP51 or INP52 or INP53 | -
PI 4-P phosphatase (1-18:0, 2-16:1), cytoplasm | H2O + 1-phosphatidyl-1D-myo-inositol 4-phosphate (1-18:0, 2-16:1) => 2 H+ + phosphate + 1-phosphatidyl-1D-myo-inositol (1-18:0, 2-16:1) | cytoplasm | - | INP52 or INP53 | -
PI 4,5-P2 phosphatase (1-18:1, 2-16:1), cytoplasm | H2O + 1-phosphatidyl-1D-myo-inositol 4,5-bisphosphate (1-18:1, 2-16:1) => 2 H+ + phosphate + 1-phosphatidyl-1D-myo-inositol 4-phosphate (1-18:1, 2-16:1) | cytoplasm | - | INP51 or INP52 or INP53 | -
PI 4-P phosphatase (1-18:1, 2-16:1), cytoplasm | H2O + 1-phosphatidyl-1D-myo-inositol 4-phosphate (1-18:1, 2-16:1) => 2 H+ + phosphate + 1-phosphatidyl-1D-myo-inositol (1-18:1, 2-16:1) | cytoplasm | - | INP52 or INP53 | -
PI 4,5-P2 phosphatase (1-16:0, 2-18:1), cytoplasm | H2O + 1-phosphatidyl-1D-myo-inositol 4,5-bisphosphate (1-16:0, 2-18:1) => 2 H+ + phosphate + 1-phosphatidyl-1D-myo-inositol 4-phosphate (1-16:0, 2-18:1) | cytoplasm | - | INP51 or INP52 or INP53 | -
PI 4-P phosphatase (1-16:0, 2-18:1), cytoplasm | H2O + 1-phosphatidyl-1D-myo-inositol 4-phosphate (1-16:0, 2-18:1) => 2 H+ + phosphate + 1-phosphatidyl-1D-myo-inositol (1-16:0, 2-18:1) | cytoplasm | - | INP52 or INP53 | -
PI 4,5-P2 phosphatase (1-16:1, 2-18:1), cytoplasm | H2O + 1-phosphatidyl-1D-myo-inositol 4,5-bisphosphate (1-16:1, 2-18:1) => 2 H+ + phosphate + 1-phosphatidyl-1D-myo-inositol 4-phosphate (1-16:1, 2-18:1) | cytoplasm | - | INP51 or INP52 or INP53 | -
PI 4-P phosphatase (1-16:1, 2-18:1), cytoplasm | H2O + 1-phosphatidyl-1D-myo-inositol 4-phosphate (1-16:1, 2-18:1) => 2 H+ + phosphate + 1-phosphatidyl-1D-myo-inositol (1-16:1, 2-18:1) | cytoplasm | - | INP52 or INP53 | -
PI 4,5-P2 phosphatase (1-18:0, 2-18:1), cytoplasm | H2O + 1-phosphatidyl-1D-myo-inositol 4,5-bisphosphate (1-18:0, 2-18:1) => 2 H+ + phosphate + 1-phosphatidyl-1D-myo-inositol 4-phosphate (1-18:0, 2-18:1) | cytoplasm | - | INP51 or INP52 or INP53 | -
PI 4-P phosphatase (1-18:0, 2-18:1), cytoplasm | H2O + 1-phosphatidyl-1D-myo-inositol 4-phosphate (1-18:0, 2-18:1) => 2 H+ + phosphate + 1-phosphatidyl-1D-myo-inositol (1-18:0, 2-18:1) | cytoplasm | - | INP52 or INP53 | -
PI 4,5-P2 phosphatase (1-18:1, 2-18:1), cytoplasm | H2O + 1-phosphatidyl-1D-myo-inositol 4,5-bisphosphate (1-18:1, 2-18:1) => 2 H+ + phosphate + 1-phosphatidyl-1D-myo-inositol 4-phosphate (1-18:1, 2-18:1) | cytoplasm | - | INP51 or INP52 or INP53 | -
PI 4-P phosphatase (1-18:1, 2-18:1), cytoplasm | H2O + 1-phosphatidyl-1D-myo-inositol 4-phosphate (1-18:1, 2-18:1) => 2 H+ + phosphate + 1-phosphatidyl-1D-myo-inositol (1-18:1, 2-18:1) | cytoplasm | - | INP52 or INP53 | -
PI 4,5-P2 phosphatase (1-16:0, 2-16:1), ER membrane | H2O + 1-phosphatidyl-1D-myo-inositol 4,5-bisphosphate (1-16:0, 2-16:1) => 2 H+ + phosphate + 1-phosphatidyl-1D-myo-inositol 4-phosphate (1-16:0, 2-16:1) | cytoplasm | - | INP54 | -
PI 4-P phosphatase (1-16:0, 2-16:1), ER membrane | H2O + 1-phosphatidyl-1D-myo-inositol 4-phosphate (1-16:0, 2-16:1) => 2 H+ + phosphate + 1-phosphatidyl-1D-myo-inositol (1-16:0, 2-16:1) | cytoplasm | - | SAC1 | -
PI 4,5-P2 phosphatase (1-16:1, 2-16:1), ER membrane | H2O + 1-phosphatidyl-1D-myo-inositol 4,5-bisphosphate (1-16:1, 2-16:1) => 2 H+ + phosphate + 1-phosphatidyl-1D-myo-inositol 4-phosphate (1-16:1, 2-16:1) | cytoplasm | - | INP54 | -
PI 4-P phosphatase (1-16:1, 2-16:1), ER membrane | H2O + 1-phosphatidyl-1D-myo-inositol 4-phosphate (1-16:1, 2-16:1) => 2 H+ + phosphate + 1-phosphatidyl-1D-myo-inositol (1-16:1, 2-16:1) | cytoplasm | - | SAC1 | -
PI 4,5-P2 phosphatase (1-18:0, 2-16:1), ER membrane | H2O + 1-phosphatidyl-1D-myo-inositol 4,5-bisphosphate (1-18:0, 2-16:1) => 2 H+ + phosphate + 1-phosphatidyl-1D-myo-inositol 4-phosphate (1-18:0, 2-16:1) | cytoplasm | - | INP54 | -
PI 4-P phosphatase (1-18:0, 2-16:1), ER membrane | H2O + 1-phosphatidyl-1D-myo-inositol 4-phosphate (1-18:0, 2-16:1) => 2 H+ + phosphate + 1-phosphatidyl-1D-myo-inositol (1-18:0, 2-16:1) | cytoplasm | - | SAC1 | -
PI 4,5-P2 phosphatase (1-18:1, 2-16:1), ER membrane | H2O + 1-phosphatidyl-1D-myo-inositol 4,5-bisphosphate (1-18:1, 2-16:1) => 2 H+ + phosphate + 1-phosphatidyl-1D-myo-inositol 4-phosphate (1-18:1, 2-16:1) | cytoplasm | - | INP54 | -
PI 4-P phosphatase (1-18:1, 2-16:1), ER membrane | H2O + 1-phosphatidyl-1D-myo-inositol 4-phosphate (1-18:1, 2-16:1) => 2 H+ + phosphate + 1-phosphatidyl-1D-myo-inositol (1-18:1, 2-16:1) | cytoplasm | - | SAC1 | -
PI 4,5-P2 phosphatase (1-16:0, 2-18:1), ER membrane | H2O + 1-phosphatidyl-1D-myo-inositol 4,5-bisphosphate (1-16:0, 2-18:1) => 2 H+ + phosphate + 1-phosphatidyl-1D-myo-inositol 4-phosphate (1-16:0, 2-18:1) | cytoplasm | - | INP54 | -
PI 4-P phosphatase (1-16:0, 2-18:1), ER membrane | H2O + 1-phosphatidyl-1D-myo-inositol 4-phosphate (1-16:0, 2-18:1) => 2 H+ + phosphate + 1-phosphatidyl-1D-myo-inositol (1-16:0, 2-18:1) | cytoplasm | - | SAC1 | -
PI 4,5-P2 phosphatase (1-16:1, 2-18:1), ER membrane | H2O + 1-phosphatidyl-1D-myo-inositol 4,5-bisphosphate (1-16:1, 2-18:1) => 2 H+ + phosphate + 1-phosphatidyl-1D-myo-inositol 4-phosphate (1-16:1, 2-18:1) | cytoplasm | - | INP54 | -
PI 4-P phosphatase (1-16:1, 2-18:1), ER membrane | H2O + 1-phosphatidyl-1D-myo-inositol 4-phosphate (1-16:1, 2-18:1) => 2 H+ + phosphate + 1-phosphatidyl-1D-myo-inositol (1-16:1, 2-18:1) | cytoplasm | - | SAC1 | -
PI 4,5-P2 phosphatase (1-18:0, 2-18:1), ER membrane | H2O + 1-phosphatidyl-1D-myo-inositol 4,5-bisphosphate (1-18:0, 2-18:1) => 2 H+ + phosphate + 1-phosphatidyl-1D-myo-inositol 4-phosphate (1-18:0, 2-18:1) | cytoplasm | - | INP54 | -
PI 4-P phosphatase (1-18:0, 2-18:1), ER membrane | H2O + 1-phosphatidyl-1D-myo-inositol 4-phosphate (1-18:0, 2-18:1) => 2 H+ + phosphate + 1-phosphatidyl-1D-myo-inositol (1-18:0, 2-18:1) | cytoplasm | - | SAC1 | -
PI 4,5-P2 phosphatase (1-18:1, 2-18:1), ER membrane | H2O + 1-phosphatidyl-1D-myo-inositol 4,5-bisphosphate (1-18:1, 2-18:1) => 2 H+ + phosphate + 1-phosphatidyl-1D-myo-inositol 4-phosphate (1-18:1, 2-18:1) | cytoplasm | - | INP54 | -
PI 4-P phosphatase (1-18:1, 2-18:1), ER membrane | H2O + 1-phosphatidyl-1D-myo-inositol 4-phosphate (1-18:1, 2-18:1) => 2 H+ + phosphate + 1-phosphatidyl-1D-myo-inositol (1-18:1, 2-18:1) | cytoplasm | - | SAC1 | -

Subsystem: Inositol phosphate metabolism